One subsystem of AGORA2 Escherichia coli STEC B2F1, a genome-scale metabolic model of Escherichia coli STEC B2F1, version 2.01: 7 reactions and 10 genes.

1. N-acetylglutamate synthase, EC 2.3.1.1
   Acetyl-CoA + L-glutamate -> N-acetyl-L-glutamate(2-) + CoA + H+  (cytosol)
   Genes: 754084.3.2895_1.peg

2. Acetylornithine deacetylase, reversible, EC 3.5.1.14, 3.5.1.16
   N(2)-acetyl-L-ornithine + H2O <-> Acetate + Ornithine  (cytosol)
   Genes: 754084.3.1406_14.peg or 754084.3.1810_10.peg or 754084.3.2720_14.peg or 754084.3.3540_8.peg

3. ornithine carbamoyltransferase, EC 2.1.3.3
   Carbamoyl phosphate + Ornithine <-> L-citrulline + H+ + phosphate  (cytosol)
   Genes: 754084.3.4504_21.peg

4. Ornithine Decarboxylase, EC 4.1.1.17
   H+ + Ornithine -> CO2 + Putrescine  (cytosol)
   Genes: BC34_RS08350 or BC34_RS19910

5. Spermidine Synthase, EC 2.5.1.16
   S-Adenosylmethioninamine + Putrescine -> 5-Methylthioadenosine + H+ + Spermidine  (cytosol)
   Genes: BC34_RS00360

6. N-acetyl-g-glutamyl-phosphate reductase, EC 1.2.1.38
   2-acetamido-5-oxopentanoate + NADP+ + phosphate <-> N-acetyl-L-gamma-glutamyl phosphate(3-) + H+ + NADPH  (cytosol)
   Genes: 754084.3.4214.peg

7. L-Glutamate 5-Semialdehyde Dehydratase (Spontaneous)
   L-Glutamate 5-semialdehyde -> 1-Pyrroline-5-carboxylate + H2O + H+  (cytosol)

Genes: 754084.3.2895_1.peg, 754084.3.1406_14.peg, 754084.3.1810_10.peg, 754084.3.2720_14.peg, 754084.3.3540_8.peg, 754084.3.4214.peg, 754084.3.4504_21.peg, BC34_RS08350, BC34_RS19910, BC34_RS00360

Subsystem: Urea cycle